CL_bin_11_pep (JianfengLiu1/Biohydrogen_GEMs_iMeta): Transport, Inner Membrane
Organism: an organism or community that the file does not name
43 reactions and 23 genes.
The model file names no subsystems; reactions are grouped by the subsystem or pathway that their identifiers have in BiGG, VMH, KEGG or MetaCyc, so a group may be only a fragment of its pathway.

1. Acetaldehyde reversible transport (periplasm) (ACALDtpp)
   Acetaldehyde [periplasm] <-> Acetaldehyde [cytosol]
   Genes: none (spontaneous)
   MetaNetX MNXR95212

2. Adenine transport via proton symport (reversible) (periplasm) (ADEt2rpp)
   Adenine [periplasm] + H+ [periplasm] -> Adenine [cytosol] + H+ [cytosol]
   Genes: CL_bin_11_GM000808
   Rhea 28719, 28720; MetaNetX MNXR95446

3. Adenosine transport in via proton symport (periplasm) (ADNt2pp)
   Adenosine [periplasm] + H+ [periplasm] -> Adenosine [cytosol] + H+ [cytosol]
   Genes: CL_bin_11_GM002396
   Rhea 29987, 29988; MetaNetX MNXR95461

4. AEP transport via ABC system periplasm (AEPabcpp)
   2-Aminoethylphosphonate [periplasm] + ATP [cytosol] + H2O [cytosol] -> 2-Aminoethylphosphonate [cytosol] + ADP [cytosol] + H+ [cytosol] + Phosphate [cytosol]
   Genes: CL_bin_11_GM001823
   Rhea 32775, 32776; MetaNetX MNXR95498

5. D-alanyl-D-alanine (DalaDala) transport via ABC system (periplasm) (ALAALAabcpp)
   D-Alanyl-D-alanine [periplasm] + ATP [cytosol] + H2O [cytosol] -> ADP [cytosol] + D-Alanyl-D-alanine [cytosol] + H+ [cytosol] + Phosphate [cytosol]
   MetaNetX MNXR95677

6. Cadmium (Cd+2) transport out via proton antiport (periplasm) (CD2t4pp)
   Cadmium [cytosol] + H+ [periplasm] + Potassium [periplasm] -> Cadmium [periplasm] + H+ [cytosol] + Potassium [cytosol]
   Genes: CL_bin_11_GM000908
   MetaNetX MNXR96498

7. CO2 transporter via diffusion (periplasm) (CO2tpp)
   CO2 [periplasm] <-> CO2 [cytosol]
   Genes: none (spontaneous)
   MetaNetX MNXR96810

8. Cobalt transport out via proton antiporter (periplasm) (COBALTt4pp)
   Co2+ [cytosol] + H+ [periplasm] + Potassium [periplasm] -> Co2+ [periplasm] + H+ [cytosol] + Potassium [cytosol]
   Genes: CL_bin_11_GM000908
   MetaNetX MNXR96822

9. D-alanine transport via ABC peptide transporter (DALAabcpp)
   D-Alanine [periplasm] + ATP [cytosol] + H2O [cytosol] -> ADP [cytosol] + D-Alanine [cytosol] + H+ [cytosol] + Phosphate [cytosol]
   Genes: CL_bin_11_GM001828

10. 1-deoxy-d-xyluose transport (DXYLUDtpp)
   1-deoxy-D-xylulose [periplasm] + H+ [periplasm] -> 1-deoxy-D-xylulose [cytosol] + H+ [cytosol]
   MetaNetX MNXR97834

11. Ethanol reversible transport via diffusion (periplasm) (ETOHtrpp)
   Ethanol [periplasm] <-> Ethanol [cytosol]
   Genes: none (spontaneous)
   Rhea 35267, 35268; MetaNetX MNXR97980

12. Formaldehyde transport via diffusion (periplasm) (FALDtpp)
   Formaldehyde [periplasm] <-> Formaldehyde [cytosol]
   Genes: none (spontaneous)
   MetaNetX MNXR99238

13. Iron(II) transport out via antiport (periplasm) (FE2t4pp)
   Fe2+ [cytosol] + H+ [periplasm] + Potassium [periplasm] -> Fe2+ [periplasm] + H+ [cytosol] + Potassium [cytosol]
   Genes: CL_bin_11_GM000908
   MetaNetX MNXR99507

14. Sn-glycerol-3-phosphocholine transport via ABC system (periplasm) (G3PCabcpp)
   ATP [cytosol] + Sn-Glycero-3-phosphocholine [periplasm] + H2O [cytosol] -> ADP [cytosol] + Sn-Glycero-3-phosphocholine [cytosol] + H+ [cytosol] + Phosphate [cytosol]
   Genes: CL_bin_11_GM000731
   MetaNetX MNXR99873

15. Sn-glycerol-3-phosphoethanolamine transport via ABC system (periplasm) (G3PEabcpp)
   ATP [cytosol] + Sn-Glycero-3-phosphoethanolamine [periplasm] + H2O [cytosol] -> ADP [cytosol] + Sn-Glycero-3-phosphoethanolamine [cytosol] + H+ [cytosol] + Phosphate [cytosol]
   Genes: CL_bin_11_GM000731
   MetaNetX MNXR99883

16. Sn-glycerol-3-phosphoglycerol transport via ABC system (periplasm) (G3PGabcpp)
   ATP [cytosol] + Glycerophosphoglycerol [periplasm] + H2O [cytosol] -> ADP [cytosol] + Glycerophosphoglycerol [cytosol] + H+ [cytosol] + Phosphate [cytosol]
   Genes: CL_bin_11_GM000731
   MetaNetX MNXR99885

17. Sn-glycerol-3-phosphoethanolamine transport via ABC system (periplasm) (G3PIabcpp)
   ATP [cytosol] + Sn-Glycero-3-phospho-1-inositol [periplasm] + H2O [cytosol] -> ADP [cytosol] + Sn-Glycero-3-phospho-1-inositol [cytosol] + H+ [cytosol] + Phosphate [cytosol]
   Genes: CL_bin_11_GM000731
   MetaNetX MNXR99887

18. Sn-glycerol-3-phosphoserine transport via ABC system (periplasm) (G3PSabcpp)
   ATP [cytosol] + Glycerophosphoserine [periplasm] + H2O [cytosol] -> ADP [cytosol] + Glycerophosphoserine [cytosol] + H+ [cytosol] + Phosphate [cytosol]
   Genes: CL_bin_11_GM000731
   MetaNetX MNXR99892

19. D-galactose transport via ABC system (periplasm) (GALabcpp), EC 3.6.3.17
   ATP [cytosol] + D-Galactose [periplasm] + H2O [cytosol] -> ADP [cytosol] + D-Galactose [cytosol] + H+ [cytosol] + Phosphate [cytosol]
   Genes: CL_bin_11_GM002133 or CL_bin_11_GM002138
   MetaNetX MNXR100023

20. Guanine transport in via proton symport (periplasm) (GUAt2pp)
   Guanine [periplasm] + H+ [periplasm] -> Guanine [cytosol] + H+ [cytosol]
   Genes: CL_bin_11_GM000808
   MetaNetX MNXR100466

21. H2O transport via diffusion (periplasm) (H2Otpp)
   H2O [periplasm] <-> H2O [cytosol]
   Genes: CL_bin_11_GM002175 (can also be spontaneous)
   Rhea 29667, 29668; MetaNetX MNXR98641

22. Hydrogen transport diffusion (periplasm) (H2tpp)
   Hydrogen [periplasm] <-> Hydrogen [cytosol]
   Genes: CL_bin_11_GM001074 (can also be spontaneous)
   MetaNetX MNXR100495

23. Hypoxanthine transport in via proton symport (periplasm) (HXANt2pp)
   H+ [periplasm] + Hypoxanthine [periplasm] -> H+ [cytosol] + Hypoxanthine [cytosol]
   Genes: CL_bin_11_GM000808
   MetaNetX MNXR100748

24. Hypoxanthine transport (periplasm) (HYXNtpp)
   Hypoxanthine [periplasm] <-> Hypoxanthine [cytosol]
   MetaNetX MNXR100749

25. Indole transport via proton symport, irreversible (periplasm) (INDOLEt2pp)
   H+ [periplasm] + Indole [periplasm] -> H+ [cytosol] + Indole [cytosol]
   Genes: CL_bin_11_GM000908
   Rhea 29227, 29228; MetaNetX MNXR100835

26. L-leucine transport via ABC system (periplasm) (LEUabcpp)
   ATP [cytosol] + H2O [cytosol] + L-Leucine [periplasm] -> ADP [cytosol] + H+ [cytosol] + L-Leucine [cytosol] + Phosphate [cytosol]
   Genes: CL_bin_11_GM000373 or CL_bin_11_GM001826 or CL_bin_11_GM001828 or (CL_bin_11_GM001826 and CL_bin_11_GM001828) or (CL_bin_11_GM001827 and CL_bin_11_GM001828) or (CL_bin_11_GM001826 and CL_bin_11_GM001828 and CL_bin_11_GM001829)
   Rhea 29807, 29808; MetaNetX MNXR101054

27. Manganese transport in via permease (no H+) (MN2tipp)
   Manganese [cytosol] -> Manganese [periplasm]
   Genes: CL_bin_11_GM002350

28. Passive diffusion (M_XYLtpp)
   M-Xylene [periplasm] <-> M-Xylene [cytosol]
   MetaNetX MNXR101794

29. Nickel transport out via antiport (periplasm) (NI2t4pp)
   H+ [periplasm] + Potassium [periplasm] + Nickel [cytosol] -> H+ [cytosol] + Potassium [cytosol] + Nickel [periplasm]
   Genes: CL_bin_11_GM000908
   MetaNetX MNXR101957

30. Putrescine transport via ABC system (periplasm) (PTRCabcpp), EC 3.6.3.31
   ATP [cytosol] + H2O [cytosol] + Putrescine [periplasm] -> ADP [cytosol] + H+ [cytosol] + Phosphate [cytosol] + Putrescine [cytosol]
   Genes: CL_bin_11_GM000177 or CL_bin_11_GM000373
   Rhea 29995, 29996; MetaNetX MNXR103338

31. P methyltoluene passive diffusion (P_XYLtpp)
   P-methyltoluene [periplasm] -> P-methyltoluene [cytosol]
   MetaNetX MNXR103388

32. D-ribose transport via ABC system (periplasm) (RIBabcpp), EC 3.6.3.17
   ATP [cytosol] + H2O [cytosol] + D-Ribose [periplasm] -> ADP [cytosol] + H+ [cytosol] + Phosphate [cytosol] + D-Ribose [cytosol]
   Genes: CL_bin_11_GM002133 or CL_bin_11_GM002311 or (CL_bin_11_GM002276 and CL_bin_11_GM002277) or (CL_bin_11_GM001317 and CL_bin_11_GM002275 and CL_bin_11_GM002276) or (CL_bin_11_GM002275 and CL_bin_11_GM002276 and CL_bin_11_GM002277)
   Rhea 29903, 29904; MetaNetX MNXR104034

33. L-rhamnose transport via proton symport (periplasm) (RMNtpp)
   H+ [periplasm] + L-Rhamnose [periplasm] -> H+ [cytosol] + L-Rhamnose [cytosol]
   Genes: CL_bin_11_GM002178
   Rhea 29947, 29948; MetaNetX MNXR104041

34. Sulfite transport via ABC system (periplasm) (SO3abcpp)
   ATP [cytosol] + H2O [cytosol] + Sulfite [periplasm] -> ADP [cytosol] + H+ [cytosol] + Phosphate [cytosol] + Sulfite [cytosol]
   Genes: CL_bin_11_GM000624
   MetaNetX MNXR104458

35. L-threonine transport via ABC system (periplasm) (THRabcpp)
   ATP [cytosol] + H2O [cytosol] + L-Threonine [periplasm] -> ADP [cytosol] + H+ [cytosol] + Phosphate [cytosol] + L-Threonine [cytosol]
   Genes: (CL_bin_11_GM001826 and CL_bin_11_GM001828) or (CL_bin_11_GM001827 and CL_bin_11_GM001828) or (CL_bin_11_GM001826 and CL_bin_11_GM001828 and CL_bin_11_GM001829)
   MetaNetX MNXR104849

36. L-valine transport via ABC system (periplasm) (VALabcpp)
   ATP [cytosol] + H2O [cytosol] + L-Valine [periplasm] -> ADP [cytosol] + H+ [cytosol] + Phosphate [cytosol] + L-Valine [cytosol]
   Genes: CL_bin_11_GM000373 or CL_bin_11_GM001826 or CL_bin_11_GM001828 or (CL_bin_11_GM001826 and CL_bin_11_GM001828) or (CL_bin_11_GM001827 and CL_bin_11_GM001828) or (CL_bin_11_GM001826 and CL_bin_11_GM001828 and CL_bin_11_GM001829)
   Rhea 29803, 29804; MetaNetX MNXR105187

37. Zinc transport out via antiport (periplasm) (ZN2t4pp)
   H+ [periplasm] + Potassium [periplasm] + Zinc [cytosol] -> H+ [cytosol] + Potassium [cytosol] + Zinc [periplasm]
   Genes: CL_bin_11_GM000908
   MetaNetX MNXR105279

38. Guanosine transport in via proton symport (periplasm) (GSNt2pp)
   Guanosine [periplasm] + H+ [periplasm] -> Guanosine [cytosol] + H+ [cytosol]
   Genes: CL_bin_11_GM002396
   MetaNetX MNXR100434

39. Guanosine transport out via proton antiport (periplasm) (GSNt3pp)
   Guanosine [cytosol] + H+ [periplasm] -> Guanosine [periplasm] + H+ [cytosol]

40. Inosine transport in via proton symport (periplasm) (INSt2pp)
   H+ [periplasm] + Inosine [periplasm] -> H+ [cytosol] + Inosine [cytosol]
   Genes: CL_bin_11_GM002396
   Rhea 29963, 29964; MetaNetX MNXR100850

41. Inosine transport out via proton antiport (perisplasm) (INSt3pp)
   H+ [periplasm] + Inosine [cytosol] -> H+ [cytosol] + Inosine [periplasm]

42. Spermidine transport via ABC system (periplasm) (SPMDabcpp), EC 3.6.3.31
   ATP [cytosol] + H2O [cytosol] + Spermidine [periplasm] -> ADP [cytosol] + H+ [cytosol] + Phosphate [cytosol] + Spermidine [cytosol]
   Genes: CL_bin_11_GM000373
   Rhea 29999, 30000; MetaNetX MNXR104494

43. Spermidine transport out via proton antiport (periplasm) (SPMDt3pp)
   H+ [periplasm] + Spermidine [cytosol] -> H+ [cytosol] + Spermidine [periplasm]
   Rhea 28735, 28736; MetaNetX MNXR104497

Genes: CL_bin_11_GM000808, CL_bin_11_GM002396, CL_bin_11_GM001823, CL_bin_11_GM000908, CL_bin_11_GM001828, CL_bin_11_GM000731, CL_bin_11_GM002133, CL_bin_11_GM002138, CL_bin_11_GM002175, CL_bin_11_GM001074, CL_bin_11_GM000373, CL_bin_11_GM001826, CL_bin_11_GM001827, CL_bin_11_GM001829, CL_bin_11_GM002350, CL_bin_11_GM000177, CL_bin_11_GM002311, CL_bin_11_GM002276, CL_bin_11_GM002277, CL_bin_11_GM001317, CL_bin_11_GM002275, CL_bin_11_GM002178, CL_bin_11_GM000624